AGORA2 Enterococcus faecalis TX1302, a genome-scale metabolic model of Enterococcus faecalis TX1302: subsystems with one or two reactions

Benzoate degradation
1. 4-oxalocrotonate tautomerase (2HMCOXT), EC 5.3.2.6
   2-Hydroxymuconate ⇌ 4-Oxalocrotonate  (cytosol)
   Genes: HMPREF9516_RS03370

Aminobenzoate degradation
1. 4-Nitrophenyl phosphate phosphohydrolase (4NTPPH2), EC 3.1.3.1, 3.1.3.2, 3.1.3.41
   4-nitrophenyl phosphate(2-) + H2O → H+ + phosphate + 4-Hydroxynitrobenzene, p-Nitrophenol  (cytosol)
   Genes: HMPREF9516_RS05030

Ascorbate and aldarate metabolism
1. L-ascorbate 6-phosphate lactonase (ASCBPL), EC 3.1.1.-
   L-ascorbate-6-phosphate + H2O → 3-keto-L-gulonate-6-phosphate + H+  (cytosol)
   Genes: HMPREF9516_RS07150

Biotin metabolism
1. biotin-carboxyl-carrier-protein:carbon-dioxide ligase (ADP-forming) (BTNCLi)
   Holocarboxylase (biotin covalent bound to Lys residue of apoC) + ATP + Bicarbonate → ADP + Carboxybiotin-carboxyl-carrier protein + H+ + phosphate  (cytosol)
   Genes: HMPREF9516_RS03480 and HMPREF9516_RS16845 and unknown gene and HMPREF9516_RS03470

Nucleotide sugar metabolism
1. Glucose-1-Phosphate Thymidylyltransferase (G1PTT), EC 2.7.7.24
   dTTP + D-Glucose 1-phosphate + H+ → dTDP-glucose(2-) + Diphosphate  (cytosol)
   Genes: HMPREF9516_RS13250
2. DTDPglucose 4, 6-Dehydratase (TDPGDH), EC 4.2.1.46
   dTDP-glucose(2-) → dTDP-4-dehydro-6-deoxy-alpha-D-glucose(2-) + H2O  (cytosol)
   Genes: HMPREF9516_RS13260

Heparan sulfate degradation
1. B-galactosidase (Lactulose) (GALASE_LACTL)
   H2O + Lactulose → D-Fructose + D-Galactose  (cytosol)
   Genes: 749513.3.1609_15.peg

tRNA Charging
1. glutamyl-tRNA reductase (GLUTRR), EC 1.2.1.70
   L-Glutamyl-tRNA(Glu) + H+ + NADPH → L-Glutamate 1-semialdehyde + NADP+ + tRNA (Glu)  (cytosol)
2. Glutamyl-tRNA synthetase (GLUTRS), EC 6.1.1.17
   ATP + L-glutamate + tRNA (Glu) → AMP + L-Glutamyl-tRNA(Glu) + Diphosphate  (cytosol)
   Genes: HMPREF9516_RS06215

Tetrahydrobiopterin metabolism
1. GTP Cyclohydrolase I (GTPCI), EC 3.5.4.16
   GTP + H2O → 7,8-dihydroneopterin 3-triphosphate(4-) + Formate + H+  (cytosol)
   Genes: HMPREF9516_RS16940

Miscellaneous
1. Carboxylic Acid Dissociation (H2CO3D), EC 4.2.1.1
   CO2 + H2O ⇌ H+ + Bicarbonate  (cytosol)

Biosynthesis of siderophore group nonribosomal peptides
1. isochorismatase (ICHORT), EC 3.3.2.1
   H2O + Isochorismate → 2,3-Dihydro-2,3-dihydroxybenzoate + Pyruvate  (cytosol)
   Genes: HMPREF9516_RS12525

Unassigned
1. Oxaloacetate Decarboxylase (OAADC), EC 1.1.1.38, 1.1.1.40, 4.1.1.-, 4.1.1.3
   H+ + Oxaloacetate → CO2 + Pyruvate  (cytosol)
   Genes: HMPREF9516_RS06490 or HMPREF9516_RS06450 or HMPREF9516_RS06455 or HMPREF9516_RS06495
2. ATP:(R)-Glycerate 3-Phosphotransferase Ec:2.7.1.31 (r0339)
   ATP + D-glycerate → 3-Phospho-D-glycerate + ADP + H+  (cytosol)
   Genes: HMPREF9516_RS09790

Oxidative phosphorylation
1. Inorganic Diphosphatase (PPA), EC 3.6.1.1
   H2O + Diphosphate → H+ + 2 phosphate  (cytosol)
   Genes: HMPREF9516_RS14710

Lipoate metabolism
1. RE1944 (RE1944C), EC 2.3.1.65
   ATP + Lipoate ⇌ lipoyl-AMP(1-) + Diphosphate  (cytosol)
   Genes: HMPREF9516_RS03770 or HMPREF9516_RS08315

Selenoamino acid metabolism
1. Selenophosphate Synthase (SELNPS), EC 2.7.9.3
   ATP + H2O + Selenide → AMP + phosphate + Selenophosphate  (cytosol)
   Genes: HMPREF9516_RS10150

Lipopolysaccharide biosynthesis
1. dTDP-4-dehydrorhamnose reductase, reversible (TDPDRRr), EC 1.1.1.133
   dTDP-4-dehydro-6-deoxy-L-mannose(2-) + H+ + NADPH ⇌ dTDP-L-rhamnose + NADP+  (cytosol)
   Genes: HMPREF9516_RS13265

Others
1. Peptide-methionine thioredoxin-disulfide S-oxidoreductase (TRDOXOX)
   H2O + Peptide-L-methionine + Oxidized thioredoxin ⇌ Peptide-L-methionine (R)-S-oxide + Reduced thioredoxin  (cytosol)
   Genes: HMPREF9516_RS12845

Sulfur metabolism
1. Thioredoxin reductase (EC 1.8.1.9) (TRDRr)
   H+ + NADPH + Oxidized thioredoxin ⇌ NADP+ + Reduced thioredoxin  (cytosol)
   Genes: HMPREF9516_RS13715 or HMPREF9516_RS05315

Bile acid synthesis
1. Xanthosine-5-Phosphate:Ammonia Ligase (AMP-Forming) (r0301), EC 6.3.4.1
   ATP + Ammonium + Xanthosine 5-phosphate → AMP + GMP + 2 H+ + Diphosphate  (cytosol)